A KEGG organism pathway
Organism: Chryseobacterium fluminis (Prokaryotes > Bacteria > Bacteroidota > Chryseobacterium)
Derived from the reference map by orthology, which does not show that the pathway is active here.

## Reaction sequence 1
(1) Acetyl-[acyl-carrier protein] + Malonyl-[acyl-carrier protein] => Acetoacetyl-[acp]. Acetyl-[acyl-carrier protein] + Malonyl-[acyl-carrier protein] <=> Acetoacetyl-[acp] + CO2 + Acyl-carrier protein (R04355, EC 2.3.1.179, 2.3.1.41). Catalysed by 3-oxoacyl-[acyl-carrier-protein] synthase I: ODZ84_12620; 3-oxoacyl-[acyl-carrier-protein] synthase II: fabF (ODZ84_11575), ODZ84_12560, fabF (ODZ84_15155).
(2) Acetoacetyl-[acp] => (3R)-3-Hydroxybutanoyl-[acyl-carrier protein]. (3R)-3-Hydroxybutanoyl-[acyl-carrier protein] + NADP+ <=> Acetoacetyl-[acp] + NADPH + H+ (R04533, EC 1.1.1.100). Catalysed by 3-oxoacyl-[acyl-carrier protein] reductase: ODZ84_02330, ODZ84_02465, fabG (ODZ84_12625), fabG (ODZ84_14215).
(3) (3R)-3-Hydroxybutanoyl-[acyl-carrier protein] => But-2-enoyl-[acyl-carrier protein]. (3R)-3-Hydroxybutanoyl-[acyl-carrier protein] <=> But-2-enoyl-[acyl-carrier protein] + H2O (R04428, EC 4.2.1.59). Catalysed by 3-hydroxyacyl-[acyl-carrier-protein] dehydratase: ODZ84_12585; UDP-3-O-[3-hydroxymyristoyl] N-acetylglucosamine deacetylase / 3-hydroxyacyl-[acyl-carrier-protein] dehydratase: ODZ84_08940.
(4) But-2-enoyl-[acyl-carrier protein] => Butyryl-[acp]. Butyryl-[acp] + NAD+ <=> But-2-enoyl-[acyl-carrier protein] + NADH + H+ (R04429, EC 1.3.1.9). Catalysed by enoyl-[acyl-carrier protein] reductase I: ODZ84_00985; enoyl-[acyl-carrier protein] reductase II: ODZ84_10820, ODZ84_10855, ODZ84_20370. Alternatively: Butyryl-[acp] + NADP+ <=> But-2-enoyl-[acyl-carrier protein] + NADPH + H+ (R04430, EC 1.3.1.10). Catalysed by enoyl-[acyl-carrier protein] reductase I: ODZ84_00985.
(5) Butyryl-[acp] + Malonyl-[acyl-carrier protein] => 3-Oxohexanoyl-[acp]. Butyryl-[acp] + Malonyl-[acyl-carrier protein] <=> 3-Oxohexanoyl-[acp] + CO2 + Acyl-carrier protein (R04952, EC 2.3.1.179, 2.3.1.41). Catalysed by 3-oxoacyl-[acyl-carrier-protein] synthase I: ODZ84_12620; 3-oxoacyl-[acyl-carrier-protein] synthase II: fabF, ODZ84_12560.
(6) 3-Oxohexanoyl-[acp] => (3R)-3-Hydroxyhexanoyl-[acyl-carrier protein]. (3R)-3-Hydroxyhexanoyl-[acyl-carrier protein] + NADP+ <=> 3-Oxohexanoyl-[acp] + NADPH + H+ (R04953, EC 1.1.1.100). Catalysed by 3-oxoacyl-[acyl-carrier protein] reductase: ODZ84_02330, ODZ84_02465, fabG.
(7) (3R)-3-Hydroxyhexanoyl-[acyl-carrier protein] => trans-Hex-2-enoyl-[acp]. (3R)-3-Hydroxyhexanoyl-[acyl-carrier protein] <=> trans-Hex-2-enoyl-[acp] + H2O (R04954, EC 4.2.1.59). Catalysed by 3-hydroxyacyl-[acyl-carrier-protein] dehydratase: ODZ84_12585; UDP-3-O-[3-hydroxymyristoyl] N-acetylglucosamine deacetylase / 3-hydroxyacyl-[acyl-carrier-protein] dehydratase: ODZ84_08940.
(8) trans-Hex-2-enoyl-[acp] => Hexanoyl-[acp]. Hexanoyl-[acp] + NAD+ <=> trans-Hex-2-enoyl-[acp] + NADH + H+ (R04955, EC 1.3.1.9). Catalysed by enoyl-[acyl-carrier protein] reductase I: ODZ84_00985; enoyl-[acyl-carrier protein] reductase II: ODZ84_10820, ODZ84_10855, ODZ84_20370. Alternatively: Hexanoyl-[acp] + NADP+ <=> trans-Hex-2-enoyl-[acp] + NADPH + H+ (R04956, EC 1.3.1.10). Catalysed by enoyl-[acyl-carrier protein] reductase I: ODZ84_00985.
(9) Hexanoyl-[acp] + Malonyl-[acyl-carrier protein] => 3-Oxooctanoyl-[acp]. Hexanoyl-[acp] + Malonyl-[acyl-carrier protein] <=> 3-Oxooctanoyl-[acp] + CO2 + Acyl-carrier protein (R04957, EC 2.3.1.179, 2.3.1.41). Catalysed by 3-oxoacyl-[acyl-carrier-protein] synthase I: ODZ84_12620; 3-oxoacyl-[acyl-carrier-protein] synthase II: fabF, ODZ84_12560.
(10) 3-Oxooctanoyl-[acp] => (3R)-3-Hydroxyoctanoyl-[acyl-carrier protein]. (3R)-3-Hydroxyoctanoyl-[acyl-carrier protein] + NADP+ <=> 3-Oxooctanoyl-[acp] + NADPH + H+ (R04536, EC 1.1.1.100). Catalysed by 3-oxoacyl-[acyl-carrier protein] reductase: ODZ84_02330, ODZ84_02465, fabG.
(11) (3R)-3-Hydroxyoctanoyl-[acyl-carrier protein] => trans-Oct-2-enoyl-[acp]. (3R)-3-Hydroxyoctanoyl-[acyl-carrier protein] <=> trans-Oct-2-enoyl-[acp] + H2O (R04537, EC 4.2.1.59). Catalysed by 3-hydroxyacyl-[acyl-carrier-protein] dehydratase: ODZ84_12585; UDP-3-O-[3-hydroxymyristoyl] N-acetylglucosamine deacetylase / 3-hydroxyacyl-[acyl-carrier-protein] dehydratase: ODZ84_08940.
(12) trans-Oct-2-enoyl-[acp] => Octanoyl-[acp]. Octanoyl-[acp] + NAD+ <=> trans-Oct-2-enoyl-[acp] + NADH + H+ (R04958, EC 1.3.1.9). Catalysed by enoyl-[acyl-carrier protein] reductase I: ODZ84_00985; enoyl-[acyl-carrier protein] reductase II: ODZ84_10820, ODZ84_10855, ODZ84_20370. Alternatively: Octanoyl-[acp] + NADP+ <=> trans-Oct-2-enoyl-[acp] + NADPH + H+ (R04959, EC 1.3.1.10). Catalysed by enoyl-[acyl-carrier protein] reductase I: ODZ84_00985.
(13) Octanoyl-[acp] + Malonyl-[acyl-carrier protein] => 3-Oxodecanoyl-[acp]. Octanoyl-[acp] + Malonyl-[acyl-carrier protein] <=> 3-Oxodecanoyl-[acp] + CO2 + Acyl-carrier protein (R04960, EC 2.3.1.179, 2.3.1.41). Catalysed by 3-oxoacyl-[acyl-carrier-protein] synthase I: ODZ84_12620; 3-oxoacyl-[acyl-carrier-protein] synthase II: fabF, ODZ84_12560.
(14) 3-Oxodecanoyl-[acp] => (3R)-3-Hydroxydecanoyl-[acyl-carrier protein]. (3R)-3-Hydroxydecanoyl-[acyl-carrier protein] + NADP+ <=> 3-Oxodecanoyl-[acp] + NADPH (R04534, EC 1.1.1.100). Catalysed by 3-oxoacyl-[acyl-carrier protein] reductase: ODZ84_02330, ODZ84_02465, fabG.
(15) (3R)-3-Hydroxydecanoyl-[acyl-carrier protein] => trans-Dec-2-enoyl-[acp]. (3R)-3-Hydroxydecanoyl-[acyl-carrier protein] <=> trans-Dec-2-enoyl-[acp] + H2O (R04535, EC 4.2.1.59). Catalysed by 3-hydroxyacyl-[acyl-carrier-protein] dehydratase: ODZ84_12585; UDP-3-O-[3-hydroxymyristoyl] N-acetylglucosamine deacetylase / 3-hydroxyacyl-[acyl-carrier-protein] dehydratase: ODZ84_08940.
(16) trans-Dec-2-enoyl-[acp] => Decanoyl-[acp]. Decanoyl-[acp] + NAD+ <=> trans-Dec-2-enoyl-[acp] + NADH + H+ (R04961, EC 1.3.1.9). Catalysed by enoyl-[acyl-carrier protein] reductase I: ODZ84_00985; enoyl-[acyl-carrier protein] reductase II: ODZ84_10820, ODZ84_10855, ODZ84_20370. Alternatively: Decanoyl-[acp] + NADP+ <=> trans-Dec-2-enoyl-[acp] + NADPH + H+ (R04962, EC 1.3.1.10). Catalysed by enoyl-[acyl-carrier protein] reductase I: ODZ84_00985.
(17) Decanoyl-[acp] + Malonyl-[acyl-carrier protein] => 3-Oxododecanoyl-[acp]. Decanoyl-[acp] + Malonyl-[acyl-carrier protein] <=> 3-Oxododecanoyl-[acp] + CO2 + Acyl-carrier protein (R04963, EC 2.3.1.179, 2.3.1.41). Catalysed by 3-oxoacyl-[acyl-carrier-protein] synthase I: ODZ84_12620; 3-oxoacyl-[acyl-carrier-protein] synthase II: fabF, ODZ84_12560.
(18) 3-Oxododecanoyl-[acp] => (3R)-3-Hydroxydodecanoyl-[acyl-carrier protein]. (3R)-3-Hydroxydodecanoyl-[acyl-carrier protein] + NADP+ <=> 3-Oxododecanoyl-[acp] + NADPH + H+ (R04964, EC 1.1.1.100). Catalysed by 3-oxoacyl-[acyl-carrier protein] reductase: ODZ84_02330, ODZ84_02465, fabG.
(19) (3R)-3-Hydroxydodecanoyl-[acyl-carrier protein] => trans-Dodec-2-enoyl-[acp]. (3R)-3-Hydroxydodecanoyl-[acyl-carrier protein] <=> trans-Dodec-2-enoyl-[acp] + H2O (R04965, EC 4.2.1.59). Catalysed by 3-hydroxyacyl-[acyl-carrier-protein] dehydratase: ODZ84_12585; UDP-3-O-[3-hydroxymyristoyl] N-acetylglucosamine deacetylase / 3-hydroxyacyl-[acyl-carrier-protein] dehydratase: ODZ84_08940.
(20) trans-Dodec-2-enoyl-[acp] => Dodecanoyl-[acyl-carrier protein]. Dodecanoyl-[acyl-carrier protein] + NAD+ <=> trans-Dodec-2-enoyl-[acp] + NADH + H+ (R04724, EC 1.3.1.9). Catalysed by enoyl-[acyl-carrier protein] reductase I: ODZ84_00985; enoyl-[acyl-carrier protein] reductase II: ODZ84_10820, ODZ84_10855, ODZ84_20370. Alternatively: Dodecanoyl-[acyl-carrier protein] + NADP+ <=> trans-Dodec-2-enoyl-[acp] + NADPH + H+ (R04725, EC 1.3.1.10). Catalysed by enoyl-[acyl-carrier protein] reductase I: ODZ84_00985.
(21) Dodecanoyl-[acyl-carrier protein] + Malonyl-[acyl-carrier protein] => 3-Oxotetradecanoyl-[acp]. Dodecanoyl-[acyl-carrier protein] + Malonyl-[acyl-carrier protein] <=> 3-Oxotetradecanoyl-[acp] + CO2 + Acyl-carrier protein (R04726, EC 2.3.1.179, 2.3.1.41). Catalysed by 3-oxoacyl-[acyl-carrier-protein] synthase I: ODZ84_12620; 3-oxoacyl-[acyl-carrier-protein] synthase II: fabF, ODZ84_12560.
(22) 3-Oxotetradecanoyl-[acp] => (3R)-3-Hydroxytetradecanoyl-[acyl-carrier protein]. (3R)-3-Hydroxytetradecanoyl-[acyl-carrier protein] + NADP+ <=> 3-Oxotetradecanoyl-[acp] + NADPH + H+ (R04566, EC 1.1.1.100). Catalysed by 3-oxoacyl-[acyl-carrier protein] reductase: ODZ84_02330, ODZ84_02465, fabG.
(23) (3R)-3-Hydroxytetradecanoyl-[acyl-carrier protein] => trans-Tetradec-2-enoyl-[acp]. (3R)-3-Hydroxytetradecanoyl-[acyl-carrier protein] <=> trans-Tetradec-2-enoyl-[acp] + H2O (R04568, EC 4.2.1.59). Catalysed by 3-hydroxyacyl-[acyl-carrier-protein] dehydratase: ODZ84_12585; UDP-3-O-[3-hydroxymyristoyl] N-acetylglucosamine deacetylase / 3-hydroxyacyl-[acyl-carrier-protein] dehydratase: ODZ84_08940.
(24) trans-Tetradec-2-enoyl-[acp] => Tetradecanoyl-[acp]. Tetradecanoyl-[acp] + NAD+ <=> trans-Tetradec-2-enoyl-[acp] + NADH + H+ (R04966, EC 1.3.1.9). Catalysed by enoyl-[acyl-carrier protein] reductase I: ODZ84_00985; enoyl-[acyl-carrier protein] reductase II: ODZ84_10820, ODZ84_10855, ODZ84_20370. Alternatively: Tetradecanoyl-[acp] + NADP+ <=> trans-Tetradec-2-enoyl-[acp] + NADPH + H+ (R04967, EC 1.3.1.10). Catalysed by enoyl-[acyl-carrier protein] reductase I: ODZ84_00985.
(25) Tetradecanoyl-[acp] + Malonyl-[acyl-carrier protein] => 3-Oxohexadecanoyl-[acp]. Tetradecanoyl-[acp] + Malonyl-[acyl-carrier protein] <=> 3-Oxohexadecanoyl-[acp] + CO2 + Acyl-carrier protein (R04968, EC 2.3.1.179, 2.3.1.41). Catalysed by 3-oxoacyl-[acyl-carrier-protein] synthase I: ODZ84_12620; 3-oxoacyl-[acyl-carrier-protein] synthase II: fabF, ODZ84_12560.
(26) 3-Oxohexadecanoyl-[acp] => (3R)-3-Hydroxypalmitoyl-[acyl-carrier protein]. (3R)-3-Hydroxypalmitoyl-[acyl-carrier protein] + NADP+ <=> 3-Oxohexadecanoyl-[acp] + NADPH + H+ (R04543, EC 1.1.1.100). Catalysed by 3-oxoacyl-[acyl-carrier protein] reductase: ODZ84_02330, ODZ84_02465, fabG.
(27) (3R)-3-Hydroxypalmitoyl-[acyl-carrier protein] => trans-Hexadec-2-enoyl-[acp]. (3R)-3-Hydroxypalmitoyl-[acyl-carrier protein] <=> trans-Hexadec-2-enoyl-[acp] + H2O (R04544, EC 4.2.1.59). Catalysed by 3-hydroxyacyl-[acyl-carrier-protein] dehydratase: ODZ84_12585; UDP-3-O-[3-hydroxymyristoyl] N-acetylglucosamine deacetylase / 3-hydroxyacyl-[acyl-carrier-protein] dehydratase: ODZ84_08940.
(28) trans-Hexadec-2-enoyl-[acp] => Hexadecanoyl-[acp]. Hexadecanoyl-[acp] + NAD+ <=> trans-Hexadec-2-enoyl-[acp] + NADH + H+ (R04969, EC 1.3.1.9). Catalysed by enoyl-[acyl-carrier protein] reductase I: ODZ84_00985; enoyl-[acyl-carrier protein] reductase II: ODZ84_10820, ODZ84_10855, ODZ84_20370. Alternatively: Hexadecanoyl-[acp] + NADP+ <=> trans-Hexadec-2-enoyl-[acp] + NADPH + H+ (R04970, EC 1.3.1.10). Catalysed by enoyl-[acyl-carrier protein] reductase I: ODZ84_00985.

## Reaction sequence 2 (genes listed for only part of it)
(1) Acetyl-CoA => Malonyl-CoA. ATP + Acetyl-CoA + HCO3- <=> ADP + Orthophosphate + Malonyl-CoA (R00742, EC 6.4.1.2). Catalysed by acetyl-CoA carboxylase carboxyl transferase subunit alpha: ODZ84_12035; acetyl-CoA carboxylase carboxyl transferase subunit beta: accD (ODZ84_14485); acetyl-CoA carboxylase biotin carboxyl carrier protein: accB (ODZ84_11970).
(2) Malonyl-CoA => Malonyl-[acyl-carrier protein]. Malonyl-CoA + Acyl-carrier protein <=> CoA + Malonyl-[acyl-carrier protein] (R01626, EC 2.3.1.39). Catalysed by [acyl-carrier-protein] S-malonyltransferase: fabD (ODZ84_15835).
(3) From the substrate of step 1: Acetyl-CoA => Acetyl-[acyl-carrier protein]. Reaction R01624. No gene is listed for this step.
(4) Acetyl-[acyl-carrier protein] + Malonyl-[acyl-carrier protein] => Acetoacetyl-[acp]. Reaction R04355 (ODZ84_12620, fabF, ODZ84_12560), as in step 1 of reaction sequence 1.
Alternative to steps 3-4: Acetyl-CoA + Malonyl-[acyl-carrier protein] => Acetoacetyl-[acp]. Acetyl-CoA + Malonyl-[acyl-carrier protein] <=> Acetoacetyl-[acp] + CoA + CO2 (R10707, EC 2.3.1.180). Catalysed by 3-oxoacyl-[acyl-carrier-protein] synthase III: ODZ84_00565, ODZ84_07595, ODZ84_12490, ODZ84_21645.

## Further reactions
(S)-3-Hydroxyhexadecanoyl-CoA <=> 3-Oxopalmitoyl-CoA. (S)-3-Hydroxyhexadecanoyl-CoA + NAD+ <=> 3-Oxopalmitoyl-CoA + NADH + H+ (R04737, EC 1.1.1.35). Catalysed by 3-hydroxyacyl-CoA dehydrogenase: ODZ84_01515.
3-Oxopalmitoyl-CoA <=> Tetradecanoyl-CoA + Acetyl-CoA. Tetradecanoyl-CoA + Acetyl-CoA <=> CoA + 3-Oxopalmitoyl-CoA (R03991, EC 2.3.1.16). Catalysed by acetyl-CoA acyltransferase: ODZ84_01505.
(S)-3-Hydroxytetradecanoyl-CoA <=> 3-Oxotetradecanoyl-CoA. (S)-3-Hydroxytetradecanoyl-CoA + NAD+ <=> 3-Oxotetradecanoyl-CoA + NADH (R04739, EC 1.1.1.35). Catalysed by 3-hydroxyacyl-CoA dehydrogenase: ODZ84_01515.
3-Oxotetradecanoyl-CoA <=> Lauroyl-CoA + Acetyl-CoA. Lauroyl-CoA + Acetyl-CoA <=> CoA + 3-Oxotetradecanoyl-CoA (R03858, EC 2.3.1.16). Catalysed by acetyl-CoA acyltransferase: ODZ84_01505.
(S)-3-Hydroxydodecanoyl-CoA <=> 3-Oxododecanoyl-CoA. (S)-3-Hydroxydodecanoyl-CoA + NAD+ <=> 3-Oxododecanoyl-CoA + NADH + H+ (R04741, EC 1.1.1.35). Catalysed by 3-hydroxyacyl-CoA dehydrogenase: ODZ84_01515.
3-Oxododecanoyl-CoA <=> Decanoyl-CoA + Acetyl-CoA. Decanoyl-CoA + Acetyl-CoA <=> CoA + 3-Oxododecanoyl-CoA (R04742, EC 2.3.1.16). Catalysed by acetyl-CoA acyltransferase: ODZ84_01505.
(S)-Hydroxydecanoyl-CoA <=> 3-Oxodecanoyl-CoA. (S)-Hydroxydecanoyl-CoA + NAD+ <=> 3-Oxodecanoyl-CoA + NADH + H+ (R04743, EC 1.1.1.35). Catalysed by 3-hydroxyacyl-CoA dehydrogenase: ODZ84_01515.
3-Oxodecanoyl-CoA <=> Octanoyl-CoA + Acetyl-CoA. Octanoyl-CoA + Acetyl-CoA <=> CoA + 3-Oxodecanoyl-CoA (R03778, EC 2.3.1.16). Catalysed by acetyl-CoA acyltransferase: ODZ84_01505.
(S)-3-Hydroxyoctanoyl-CoA <=> 3-Oxooctanoyl-CoA. (S)-3-Hydroxyoctanoyl-CoA + NAD+ <=> 3-Oxooctanoyl-CoA + NADH + H+ (R04745, EC 1.1.1.35). Catalysed by 3-hydroxyacyl-CoA dehydrogenase: ODZ84_01515.
3-Oxooctanoyl-CoA <=> Hexanoyl-CoA + Acetyl-CoA. Hexanoyl-CoA + Acetyl-CoA <=> CoA + 3-Oxooctanoyl-CoA (R04747, EC 2.3.1.16). Catalysed by acetyl-CoA acyltransferase: ODZ84_01505.
(S)-Hydroxyhexanoyl-CoA <=> 3-Oxohexanoyl-CoA. (S)-Hydroxyhexanoyl-CoA + NAD+ <=> 3-Oxohexanoyl-CoA + NADH + H+ (R04748, EC 1.1.1.35). Catalysed by 3-hydroxyacyl-CoA dehydrogenase: ODZ84_01515.
3-Oxohexanoyl-CoA <=> Butanoyl-CoA + Acetyl-CoA. Acetyl-CoA + Butanoyl-CoA <=> CoA + 3-Oxohexanoyl-CoA (R01177, EC 2.3.1.16, 2.3.1.9). Catalysed by acetyl-CoA C-acetyltransferase: ODZ84_02920, ODZ84_15165; acetyl-CoA acyltransferase: ODZ84_01505.
(S)-3-Hydroxybutanoyl-CoA <=> Acetoacetyl-CoA. (S)-3-Hydroxybutanoyl-CoA + NAD+ <=> Acetoacetyl-CoA + NADH + H+ (R01975, EC 1.1.1.35). Catalysed by 3-hydroxyacyl-CoA dehydrogenase: ODZ84_01515.
Acetoacetyl-CoA <=> Acetyl-CoA. 2 Acetyl-CoA <=> CoA + Acetoacetyl-CoA (R00238, EC 2.3.1.16, 2.3.1.9). Catalysed by acetyl-CoA C-acetyltransferase: ODZ84_02920, ODZ84_15165; acetyl-CoA acyltransferase: ODZ84_01505.
Hexadecanoic acid => Palmitoyl-CoA. ATP + Hexadecanoic acid + CoA <=> AMP + Palmitoyl-CoA + Diphosphate (R01280, EC 6.2.1.3). Catalysed by long-chain-fatty-acid---CoA ligase: ODZ84_07825, ODZ84_21045.
Hexadecanoyl-[acp] => 3-Oxostearoyl-[acp]. Hexadecanoyl-[acp] + Malonyl-[acyl-carrier protein] <=> 3-Oxostearoyl-[acp] + Acyl-carrier protein + CO2 (R07762, EC 2.3.1.179, 2.3.1.41). Catalysed by 3-oxoacyl-[acyl-carrier-protein] synthase I: ODZ84_12620; 3-oxoacyl-[acyl-carrier-protein] synthase II: fabF, ODZ84_12560.
3-Oxostearoyl-[acp] => (3R)-3-Hydroxyoctadecanoyl-[acyl-carrier protein]. 3-Oxostearoyl-[acp] + NADPH + H+ <=> (3R)-3-Hydroxyoctadecanoyl-[acyl-carrier protein] + NADP+ (R07763, EC 1.1.1.100). Catalysed by 3-oxoacyl-[acyl-carrier protein] reductase: ODZ84_02330, ODZ84_02465, fabG.
(3R)-3-Hydroxyoctadecanoyl-[acyl-carrier protein] => (2E)-Octadecenoyl-[acp]. (3R)-3-Hydroxyoctadecanoyl-[acyl-carrier protein] <=> (2E)-Octadecenoyl-[acp] + H2O (R07764, EC 2.3.1.-, 4.2.1.-). Catalysed by 3-hydroxyacyl-[acyl-carrier-protein] dehydratase: ODZ84_12585.
(2E)-Octadecenoyl-[acp] => Octadecanoyl-[acyl-carrier protein]. (2E)-Octadecenoyl-[acp] + NADH + H+ <=> Octadecanoyl-[acyl-carrier protein] + NAD+ (R07765, EC 1.3.1.9). Catalysed by enoyl-[acyl-carrier protein] reductase I: ODZ84_00985; enoyl-[acyl-carrier protein] reductase II: ODZ84_10820, ODZ84_10855, ODZ84_20370.
Links Octadecanoyl-[acyl-carrier protein] and Oleoyl-[acyl-carrier protein]. Octadecanoyl-[acyl-carrier protein] + 2 Reduced ferredoxin + Oxygen + 2 H+ <=> Oleoyl-[acyl-carrier protein] + 2 Oxidized ferredoxin + 2 H2O (R03370, EC 1.14.19.2). Catalysed by acyl-[acyl-carrier protein] desaturase: ODZ84_01035.
Links Stearoyl-CoA and Oleoyl-CoA. Stearoyl-CoA + 2 Ferrocytochrome b5 + Oxygen + 2 H+ <=> Oleoyl-CoA + 2 Ferricytochrome b5 + 2 H2O (R02222, EC 1.14.19.1). Catalysed by stearoyl-CoA desaturase (Delta-9 desaturase): ODZ84_05860.

This pathway is Fatty acid metabolism - Chryseobacterium fluminis.
KEGG pathway cflu01212
Class: Pathway map

## Modules complete in this genome
beta-Oxidation, acyl-CoA synthesis (M00086)
Fatty acid biosynthesis, elongation (M00083)
